output (mishakula-group/BioEMMA_article): 1,3-dichlorobenzene degradation
Organism: an organism or community that the file does not name
4 reactions and 1 gene.

- NAD + 3,4,6-Trichloro-cis-1,2-dihydroxycyclohexa-3,5-diene → H+ + NADH + 3,4,6-Trichlorocatechol in the cytosol. cis-1,2-dihydrobenzene-1,2-diol:NAD+ oxidoreductase (EC 1.3.1.19), encoded by GJPNBCKF_01260.
- NAD + 3-Chloro-cis-1,2-dihydroxycyclohexa-3,5-diene ⇌ H+ + NADH + 3-Chlorocatechol in the cytosol. cis-1,2-dihydrobenzene-1,2-diol:NAD+ oxidoreductase (EC 1.3.1.19), encoded by GJPNBCKF_01260.
- NAD + (1R,2S)-3,5-dichlorocyclohexa-3,5-diene-1,2-diol → H+ + NADH + 3,5-Dichlorocatechol in the cytosol. RXN-9854 (EC 1.3.1.119), encoded by GJPNBCKF_01260.
- NAD + (1R,2S)-3,4-dichlorocyclohexa-3,5-diene-1,2-diol → H+ + NADH + 3,4-dichlorocatechol in the cytosol. RXN-9879 (EC 1.3.1.119), encoded by GJPNBCKF_01260.